One subsystem of AGORA2 Enterococcus faecium HF50204, a genome-scale metabolic model of Enterococcus faecium HF50204, version 2.01: 11 reactions and 10 genes.

reaction | equation | compartment | EC | gene rule | PMID
N-Acetylglucosamine Kinase | N-acetyl-D-glucosamine + ATP => N-acetyl-D-glucosamine 6-phosphate(2-) + ADP + H+ | cytosol | 2.7.1.59 | - | -
N-Acetylglucosamine-6-Phosphate Deacetylase | N-acetyl-D-glucosamine 6-phosphate(2-) + H2O => Acetate + D-Glucosamine 6-phosphate | cytosol | 3.5.1.25 | SSC_RS13390 | -
Glucosamine-6-Phosphate Deaminase | D-Glucosamine 6-phosphate + H2O => D-Fructose 6-phosphate + Ammonium | cytosol | 3.5.99.6 | SSC_RS15400 | -
Glutamine-Fructose-6-Phosphate Transaminase | D-Fructose 6-phosphate + L-glutamine => D-Glucosamine 6-phosphate + L-glutamate | cytosol | 2.6.1.16 | 1157484.3.1471.peg | -
N-acetylmannosamine 6-phosphate epimerase | N-acetyl-D-mannosamine 6-phosphate(2-) <=> N-acetyl-D-glucosamine 6-phosphate(2-) | cytosol | 5.1.3.9 | SSC_RS12050 | -
N-Acetyl-D-Mannosamine Kinase | N-acetyl-D-mannosamine + ATP => N-acetyl-D-mannosamine 6-phosphate(2-) + ADP + H+ | cytosol | 2.7.1.60 | SSC_RS08945 | -
UDP-N-Acetylglucosamine Diphosphorylase | N-Acetyl-D-glucosamine 1-phosphate + H+ + UTP => Diphosphate + UDP-N-acetyl-alpha-D-glucosamine(2-) | cytosol | 2.7.7.23 | 1157484.3.1300_5_4.peg | -
UDP-N-acetylglucosamine 2-epimerase | UDP-N-acetyl-alpha-D-glucosamine(2-) <=> UDP-N-acetyl-D-mannosamine | cytosol | 5.1.3.14 | - | -
beta-1,4-N-acetylmannosaminyltransferase | UDP-N-acetyl-D-mannosamine + Undecaprenyl diphospho N-acetyl-glucosamine <=> N-Acetyl-beta-D-mannosaminyl-1,4-N-acetyl-D- glucosaminyldiphosphoundecaprenol + H+ + UDP | cytosol | 2.4.1.187 | - | -
UDP-N-Acetylglucosamine 4-Epimerase | UDP-N-acetyl-alpha-D-glucosamine(2-) <=> UDP-N-acetyl-D-galactosamine(2-) | cytosol | 5.1.3.7 | SSC_RS10925 or SSC_RS04200 | -
UDP-N-acetylglucosamine 1-carboxyvinyltransferase (EC 2.5.1.7) | Phosphoenolpyruvate + UDP-N-acetyl-alpha-D-glucosamine(2-) <=> phosphate + UDP-N-acetyl-3-O-(1-carboxyvinyl)-D-glucosamine | cytosol | 2.5.1.7 | SSC_RS08925 or SSC_RS14335 | -

Subsystem: Aminosugar metabolism